One subsystem of AGORA2 Escherichia coli str K 12 substr MG1655star, a genome-scale metabolic model of Escherichia coli str K 12 substr MG1655star, version 2.01: 6 reactions and 7 genes.

- L-Arogenate + NAD+ <=> CO2 + NADH + L-tyrosine in the cytosol. Arogenate dehydrogenase (NAD+) (EC 1.3.1.43), encoded by 879462.4.2633_10_23.peg.
- S-Adenosyl-L-methionine + NADPH + L-tyrosine <=> 5-Deoxyadenosine + H+ + Iminoglycine + L-methionine + NADP+ + p-Cresol in the cytosol. 2-iminoacetate synthase, encoded by 879462.4.4021.peg.
- 2-Oxoglutarate + L-tyrosine <=> 3-(4-hydroxyphenyl)pyruvate + L-glutamate in the cytosol. Tyrosine Transaminase (EC 2.6.1.1, 2.6.1.5, 2.6.1.57, 2.6.1.9), encoded by 879462.4.2040_20.peg or 879462.4.4092_16.peg or 879462.4.923_21.peg.
- NAD+ + Prephenate => 3-(4-hydroxyphenyl)pyruvate + CO2 + NADH in the cytosol. prephenate dehydrogenase (EC 1.3.1.12), encoded by 879462.4.2633_10_23.peg.
- NADP+ + Prephenate => 3-(4-hydroxyphenyl)pyruvate + CO2 + NADPH in the cytosol. PrephenateNADP+ oxidoreductase(decarboxylating) (EC 1.3.1.13), encoded by TAGB_RS13140.
- H2O + O2 + Tyramine => (4-hydroxyphenyl)acetaldehyde + Hydrogen peroxide + Ammonium in the cytosol. Tyramine:Oxygen Oxidoreductase (Deaminating) (Flavin-Containing) (Cytosol) (EC 1.4.3.21, 1.4.3.4, 1.4.9.2, 1.4.99.4), encoded by TAGB_RS06995.

Subsystem: Tyrosine metabolism